Robinsoniella_peoriensis_WT_SEED_model (LuisSoares/MMinte): Retinol metabolism
Organism: Robinsoniella peoriensis
4 reactions and 10 genes.
The model file names no subsystems; reactions are grouped by the subsystem or pathway that their identifiers have in BiGG, VMH, KEGG or MetaCyc, so a group may be only a fragment of its pathway.

reaction | equation | compartment | EC | gene rule | PMID
rxn01701_c0: Palmitoyl-CoA:retinol O-acyltransferase | Palmitoyl-CoA + Retinol <=> CoA + Retinol palmitate | cytosol_0 | 2.3.1.76 | fig|180332.3.peg.3410 | -
rxn06160_c0: Acyl-CoA:retinol O-acyltransferase | Retinol + Acyl-CoA <=> CoA + H+ + Retinyl ester | cytosol_0 | 2.3.1.76 | fig|180332.3.peg.3410 | -
rxn01530_c0: Retinol:NAD+ oxidoreductase | NAD + Retinol <=> NADH + H+ + Retinal | cytosol_0 | 1.1.1.1, 1.1.1.105 | fig|180332.3.peg.916 or fig|180332.3.peg.2772 or fig|180332.3.peg.1269 or fig|180332.3.peg.2096 or fig|180332.3.peg.5649 or fig|180332.3.peg.204 or fig|180332.3.peg.318 or fig|180332.3.peg.2556 or fig|180332.3.peg.4149 | -
rxn11892_c0: Palmitoyl-CoA:retinol O-acyltransferase | Palmitoyl-CoA + 11-cis-Retinol <=> CoA + 11-cis-Retinyl palmitate | cytosol_0 | 2.3.1.76 | fig|180332.3.peg.3410 | -